O-glycan degradation in Escherichia coli KTE196
Subsystem of AGORA2 Escherichia coli KTE196, a genome-scale metabolic model of Escherichia coli KTE196, version 2.01. It holds 5 reactions and 2 genes.

1. GD1b synthase
   CMP-N-acetyl-beta-neuraminate(2-) + ganglioside GM1 <=> CMP + GD1b + H+  (cytosol)
   Genes: A153_RS16780

2. GD2 synthase
   N-Acetyl-D-galactosaminyl-1,4-beta-N-acetylneuraminyl-2,3-alpha-D- galactosyl-1,4-beta-D-glucosylceramide + CMP-N-acetyl-beta-neuraminate(2-) <=> CMP + GD2 + H+  (cytosol)
   Genes: A153_RS16780

3. GQ1 synthase
   CMP-N-acetyl-beta-neuraminate(2-) + GT1a <=> CMP + GQ1 + H+  (cytosol)
   Genes: A153_RS16780

4. GT1b synthase
   CMP-N-acetyl-beta-neuraminate(2-) + N-acetylneuraminosyl-D-galactosyl-N-acetyl-D-galactosaminyl-(N-acetylneuraminosyl)-D-galactosyl-D-glucosylceramide dianion <=> CMP + GT1b + H+  (cytosol)
   Genes: A153_RS16780

5. Sialidase, Cytosol (Neu2)
   GT1b + H2O => N-acetylneuraminate + GD1b  (cytosol)
   Genes: WP_001718531.1
   MetaNetX MNXR85310

Genes: A153_RS16780, WP_001718531.1